A KEGG organism pathway
Organism: Gordonia sp. KTR9 (Prokaryotes > Bacteria > Actinomycetota > Gordonia)
Derived from the reference map by orthology, which does not show that the pathway is active here.

## Reaction sequence 1
(1) Pyruvate => (S)-2-Acetolactate. (S)-2-Acetolactate + CO2 <=> 2 Pyruvate (R00226, EC 2.2.1.6). Catalysed by acetolactate synthase I/II/III large subunit: KTR9_2315, KTR9_3269, KTR9_4402; acetolactate synthase I/III small subunit: KTR9_3268.
(2) (S)-2-Acetolactate <=> 3-Hydroxy-3-methyl-2-oxobutanoic acid (R05071, EC 1.1.1.86). Catalysed by ketol-acid reductoisomerase: KTR9_3267.
(3) 3-Hydroxy-3-methyl-2-oxobutanoic acid => (R)-2,3-Dihydroxy-3-methylbutanoate. (R)-2,3-Dihydroxy-3-methylbutanoate + NADP+ <=> 3-Hydroxy-3-methyl-2-oxobutanoic acid + NADPH + H+ (R04440, EC 1.1.1.86). Catalysed by ketol-acid reductoisomerase: KTR9_3267.
- Alternative to steps 2-3: (S)-2-Acetolactate => (R)-2,3-Dihydroxy-3-methylbutanoate. (R)-2,3-Dihydroxy-3-methylbutanoate + NADP+ <=> (S)-2-Acetolactate + NADPH + H+ (R04439, EC 1.1.1.86). Catalysed by ketol-acid reductoisomerase: KTR9_3267.
(4) (R)-2,3-Dihydroxy-3-methylbutanoate => 3-Methyl-2-oxobutanoic acid. (R)-2,3-Dihydroxy-3-methylbutanoate <=> 3-Methyl-2-oxobutanoic acid + H2O (R04441, EC 4.2.1.9). Catalysed by dihydroxy-acid dehydratase: KTR9_3272, KTR9_4655.
(5) 3-Methyl-2-oxobutanoic acid <=> L-Valine. L-Valine + 2-Oxoglutarate <=> 3-Methyl-2-oxobutanoic acid + L-Glutamate (R01214, EC 2.6.1.42). Catalysed by branched-chain amino acid aminotransferase: KTR9_3062.
(6) New starting compound: 2-Oxobutanoate => (S)-2-Aceto-2-hydroxybutanoate. Pyruvate + 2-Oxobutanoate <=> (S)-2-Aceto-2-hydroxybutanoate + CO2 (R08648, EC 2.2.1.6). Catalysed by acetolactate synthase I/II/III large subunit: KTR9_2315, KTR9_3269, KTR9_4402; acetolactate synthase I/III small subunit: KTR9_3268.
(7) (S)-2-Aceto-2-hydroxybutanoate <=> (R)-3-Hydroxy-3-methyl-2-oxopentanoate (R05069, EC 1.1.1.86). Catalysed by ketol-acid reductoisomerase: KTR9_3267.
(8) (R)-3-Hydroxy-3-methyl-2-oxopentanoate => (R)-2,3-Dihydroxy-3-methylpentanoate. (R)-2,3-Dihydroxy-3-methylpentanoate + NADP+ <=> (R)-3-Hydroxy-3-methyl-2-oxopentanoate + NADPH + H+ (R05068, EC 1.1.1.86). Catalysed by ketol-acid reductoisomerase: KTR9_3267.
(9) (R)-2,3-Dihydroxy-3-methylpentanoate => (S)-3-Methyl-2-oxopentanoic acid. (R)-2,3-Dihydroxy-3-methylpentanoate <=> (S)-3-Methyl-2-oxopentanoic acid + H2O (R05070, EC 4.2.1.9). Catalysed by dihydroxy-acid dehydratase: KTR9_3272, KTR9_4655.
(10) (S)-3-Methyl-2-oxopentanoic acid <=> L-Isoleucine. L-Isoleucine + 2-Oxoglutarate <=> (S)-3-Methyl-2-oxopentanoic acid + L-Glutamate (R02199, EC 2.6.1.42). Catalysed by branched-chain amino acid aminotransferase: KTR9_3062.

## Reaction sequence 2
(1) L-Aspartate => 4-Phospho-L-aspartate. ATP + L-Aspartate <=> ADP + 4-Phospho-L-aspartate (R00480, EC 2.7.2.4). Catalysed by aspartate kinase: KTR9_0387.
(2) 4-Phospho-L-aspartate => L-Aspartate 4-semialdehyde. L-Aspartate 4-semialdehyde + Orthophosphate + NADP+ <=> 4-Phospho-L-aspartate + NADPH + H+ (R02291, EC 1.2.1.11). Catalysed by aspartate-semialdehyde dehydrogenase: KTR9_0388.
(3) L-Aspartate 4-semialdehyde => (2S,4S)-4-Hydroxy-2,3,4,5-tetrahydrodipicolinate. L-Aspartate 4-semialdehyde + Pyruvate <=> (2S,4S)-4-Hydroxy-2,3,4,5-tetrahydrodipicolinate + H2O (R10147, EC 4.3.3.7). Catalysed by 4-hydroxy-tetrahydrodipicolinate synthase: KTR9_2107.
(4) (2S,4S)-4-Hydroxy-2,3,4,5-tetrahydrodipicolinate => 2,3,4,5-Tetrahydrodipicolinate. 2,3,4,5-Tetrahydrodipicolinate + NAD+ + H2O <=> (2S,4S)-4-Hydroxy-2,3,4,5-tetrahydrodipicolinate + NADH + H+ (R04198, EC 1.17.1.8). Catalysed by 4-hydroxy-tetrahydrodipicolinate reductase: KTR9_2093, KTR9_4197. Alternatively: 2,3,4,5-Tetrahydrodipicolinate + NADP+ + H2O <=> (2S,4S)-4-Hydroxy-2,3,4,5-tetrahydrodipicolinate + NADPH + H+ (R04199, EC 1.17.1.8). Catalysed by 4-hydroxy-tetrahydrodipicolinate reductase: KTR9_2093, KTR9_4197.
(5) 2,3,4,5-Tetrahydrodipicolinate => N-Succinyl-2-L-amino-6-oxoheptanedioate. Succinyl-CoA + 2,3,4,5-Tetrahydrodipicolinate + H2O <=> CoA + N-Succinyl-2-L-amino-6-oxoheptanedioate (R04365, EC 2.3.1.117). Catalysed by 2,3,4,5-tetrahydropyridine-2,6-dicarboxylate N-succinyltransferase: KTR9_3357.
(6) N-Succinyl-2-L-amino-6-oxoheptanedioate => N-Succinyl-LL-2,6-diaminoheptanedioate. N-Succinyl-LL-2,6-diaminoheptanedioate + 2-Oxoglutarate <=> N-Succinyl-2-L-amino-6-oxoheptanedioate + L-Glutamate (R04475, EC 2.6.1.17). Catalysed by acetylornithine/N-succinyldiaminopimelate aminotransferase: KTR9_2714; N-succinyldiaminopimelate aminotransferase: KTR9_1102.
(7) N-Succinyl-LL-2,6-diaminoheptanedioate => LL-2,6-Diaminoheptanedioate. N-Succinyl-LL-2,6-diaminoheptanedioate + H2O <=> Succinate + LL-2,6-Diaminoheptanedioate (R02734, EC 3.5.1.18). Catalysed by succinyl-diaminopimelate desuccinylase: KTR9_3355.
(8) LL-2,6-Diaminoheptanedioate <=> meso-2,6-Diaminoheptanedioate (R02735, EC 5.1.1.7). Catalysed by diaminopimelate epimerase: KTR9_2130.
(9) meso-2,6-Diaminoheptanedioate => L-Lysine. meso-2,6-Diaminoheptanedioate <=> L-Lysine + CO2 (R00451, EC 4.1.1.20). Catalysed by diaminopimelate decarboxylase: KTR9_1847.

## Reaction sequence 3
(1) 5-Phospho-alpha-D-ribose 1-diphosphate => 1-(5-Phospho-D-ribosyl)-ATP. 1-(5-Phospho-D-ribosyl)-ATP + Diphosphate <=> ATP + 5-Phospho-alpha-D-ribose 1-diphosphate (R01071, EC 2.4.2.17). Catalysed by ATP phosphoribosyltransferase: KTR9_2362.
(2) 1-(5-Phospho-D-ribosyl)-ATP => Phosphoribosyl-AMP. 1-(5-Phospho-D-ribosyl)-ATP + H2O <=> Phosphoribosyl-AMP + Diphosphate (R04035, EC 3.6.1.31). Catalysed by phosphoribosyl-ATP pyrophosphohydrolase: KTR9_2361.
(3) Phosphoribosyl-AMP => 5-(5-Phospho-D-ribosylaminoformimino)-1-(5-phosphoribosyl)-imidazole-4-carboxamide. Phosphoribosyl-AMP + H2O <=> 5-(5-Phospho-D-ribosylaminoformimino)-1-(5-phosphoribosyl)-imidazole-4-carboxamide (R04037, EC 3.5.4.19). Catalysed by phosphoribosyl-AMP cyclohydrolase: KTR9_2947.
(4) 5-(5-Phospho-D-ribosylaminoformimino)-1-(5-phosphoribosyl)-imidazole-4-carboxamide <=> N-(5'-Phospho-D-1'-ribulosylformimino)-5-amino-1-(5''-phospho-D-ribosyl)-4-imidazolecarboxamide (R04640, EC 5.3.1.16). Catalysed by phosphoribosyl isomerase A: KTR9_2950.
(5) N-(5'-Phospho-D-1'-ribulosylformimino)-5-amino-1-(5''-phospho-D-ribosyl)-4-imidazolecarboxamide => D-erythro-1-(Imidazol-4-yl)glycerol 3-phosphate. N-(5'-Phospho-D-1'-ribulosylformimino)-5-amino-1-(5''-phospho-D-ribosyl)-4-imidazolecarboxamide + L-Glutamine <=> D-erythro-1-(Imidazol-4-yl)glycerol 3-phosphate + 1-(5'-Phosphoribosyl)-5-amino-4-imidazolecarboxamide + L-Glutamate (R04558, EC 4.3.2.10). Catalysed by imidazole glycerol-phosphate synthase subunit HisF: KTR9_2948; imidazole glycerol-phosphate synthase subunit HisH: KTR9_2952.
(6) D-erythro-1-(Imidazol-4-yl)glycerol 3-phosphate => 3-(Imidazol-4-yl)-2-oxopropyl phosphate. D-erythro-1-(Imidazol-4-yl)glycerol 3-phosphate <=> 3-(Imidazol-4-yl)-2-oxopropyl phosphate + H2O (R03457, EC 4.2.1.19). Catalysed by imidazoleglycerol-phosphate dehydratase: KTR9_2953.
(7) 3-(Imidazol-4-yl)-2-oxopropyl phosphate => L-Histidinol phosphate. L-Histidinol phosphate + 2-Oxoglutarate <=> 3-(Imidazol-4-yl)-2-oxopropyl phosphate + L-Glutamate (R03243, EC 2.6.1.9). Catalysed by histidinol-phosphate aminotransferase: KTR9_0291, KTR9_2312, KTR9_2954, KTR9_3084.
(8) L-Histidinol phosphate => L-Histidinol. L-Histidinol phosphate + H2O <=> L-Histidinol + Orthophosphate (R03013, EC 3.1.3.15). Catalysed by histidinol-phosphatase: KTR9_3499.
(9) L-Histidinol => L-Histidinal. L-Histidinol + NAD+ <=> L-Histidinal + NADH + H+ (R03012, EC 1.1.1.23). Catalysed by histidinol dehydrogenase: KTR9_2955.
(10) L-Histidinal => L-Histidine. L-Histidinal + H2O + NAD+ <=> L-Histidine + NADH + H+ (R01163, EC 1.1.1.23). Catalysed by histidinol dehydrogenase: KTR9_2955.

## Reaction sequence 4
(1) Glycerone phosphate <=> D-Glyceraldehyde 3-phosphate. D-Glyceraldehyde 3-phosphate <=> Glycerone phosphate (R01015, EC 5.3.1.1). Catalysed by triosephosphate isomerase (TIM): KTR9_2284.
(2) D-Glyceraldehyde 3-phosphate <=> 3-Phospho-D-glyceroyl phosphate. D-Glyceraldehyde 3-phosphate + Orthophosphate + NAD+ <=> 3-Phospho-D-glyceroyl phosphate + NADH + H+ (R01061, EC 1.2.1.12). Catalysed by glyceraldehyde 3-phosphate dehydrogenase (phosphorylating): KTR9_2282.
(3) 3-Phospho-D-glyceroyl phosphate <=> 3-Phospho-D-glycerate. ATP + 3-Phospho-D-glycerate <=> ADP + 3-Phospho-D-glyceroyl phosphate (R01512, EC 2.7.2.3). Catalysed by phosphoglycerate kinase: KTR9_2283.
(4) 3-Phospho-D-glycerate <=> 2-Phospho-D-glycerate. 2-Phospho-D-glycerate <=> 3-Phospho-D-glycerate (R01518, EC 5.4.2.11). Catalysed by 2,3-bisphosphoglycerate-dependent phosphoglycerate mutase: KTR9_0895.
(5) 2-Phospho-D-glycerate <=> Phosphoenolpyruvate. 2-Phospho-D-glycerate <=> Phosphoenolpyruvate + H2O (R00658, EC 4.2.1.11). Catalysed by enolase 1/2/3: KTR9_1489.
(6) Phosphoenolpyruvate => Pyruvate. ATP + Pyruvate <=> ADP + Phosphoenolpyruvate (R00200, EC 2.7.1.40). Catalysed by pyruvate kinase: KTR9_2558, KTR9_2937, KTR9_3150.

## Reaction sequence 5
(1) L-Aspartate => 4-Phospho-L-aspartate. Reaction R00480 (KTR9_0387), as in step 1 of reaction sequence 2.
(2) 4-Phospho-L-aspartate => L-Aspartate 4-semialdehyde. Reaction R02291 (KTR9_0388), as in step 2 of reaction sequence 2.
(3) L-Aspartate 4-semialdehyde => L-Homoserine. L-Homoserine + NAD+ <=> L-Aspartate 4-semialdehyde + NADH + H+ (R01773, EC 1.1.1.3). Catalysed by homoserine dehydrogenase: KTR9_1848. Alternatively: L-Homoserine + NADP+ <=> L-Aspartate 4-semialdehyde + NADPH + H+ (R01775, EC 1.1.1.3). Catalysed by homoserine dehydrogenase: KTR9_1848.
(4) L-Homoserine => O-Phospho-L-homoserine. ATP + L-Homoserine <=> ADP + O-Phospho-L-homoserine (R01771, EC 2.7.1.39). Catalysed by homoserine kinase: KTR9_1850.
(5) O-Phospho-L-homoserine => L-Threonine. O-Phospho-L-homoserine + H2O <=> L-Threonine + Orthophosphate (R01466, EC 4.2.3.1). Catalysed by threonine synthase: KTR9_1849.

## Reaction sequence 6
(1) L-Glutamate => N-Acetyl-L-glutamate. Acetyl-CoA + L-Glutamate <=> CoA + N-Acetyl-L-glutamate (R00259, EC 2.3.1.1). Catalysed by amino-acid N-acetyltransferase: KTR9_2113; glutamate N-acetyltransferase / amino-acid N-acetyltransferase: KTR9_2716; N-acetylglutamate synthase: KTR9_0510.
(2) N-Acetyl-L-glutamate => N-Acetyl-L-glutamate 5-phosphate. ATP + N-Acetyl-L-glutamate <=> ADP + N-Acetyl-L-glutamate 5-phosphate (R02649, EC 2.7.2.8). Catalysed by acetylglutamate kinase: KTR9_2715.
(3) N-Acetyl-L-glutamate 5-phosphate => N-Acetyl-L-glutamate 5-semialdehyde. N-Acetyl-L-glutamate 5-semialdehyde + Orthophosphate + NADP+ <=> N-Acetyl-L-glutamate 5-phosphate + NADPH + H+ (R03443, EC 1.2.1.38). Catalysed by N-acetyl-gamma-glutamyl-phosphate reductase: KTR9_2717.
(4) N-Acetyl-L-glutamate 5-semialdehyde => N-Acetylornithine. N-Acetylornithine + 2-Oxoglutarate <=> N-Acetyl-L-glutamate 5-semialdehyde + L-Glutamate (R02283, EC 2.6.1.11). Catalysed by acetylornithine/N-succinyldiaminopimelate aminotransferase: KTR9_2714.
(5) N-Acetylornithine => L-Ornithine. N-Acetylornithine + L-Glutamate <=> L-Ornithine + N-Acetyl-L-glutamate (R02282, EC 2.3.1.35). Catalysed by glutamate N-acetyltransferase / amino-acid N-acetyltransferase: KTR9_2716.

## Reaction sequence 7
(1) D-Fructose 6-phosphate + D-Glyceraldehyde 3-phosphate <=> D-Erythrose 4-phosphate + D-Xylulose 5-phosphate (R01067, EC 2.2.1.1). Catalysed by transketolase: KTR9_1098, KTR9_1099, KTR9_2291.
(2) D-Erythrose 4-phosphate + D-Fructose 6-phosphate <=> Sedoheptulose 7-phosphate + D-Glyceraldehyde 3-phosphate. Sedoheptulose 7-phosphate + D-Glyceraldehyde 3-phosphate <=> D-Erythrose 4-phosphate + D-Fructose 6-phosphate (R08575, EC 2.2.1.2). Catalysed by transaldolase: KTR9_2290.
(3) Sedoheptulose 7-phosphate + D-Glyceraldehyde 3-phosphate <=> D-Ribose 5-phosphate + D-Xylulose 5-phosphate (R01641, EC 2.2.1.1). Catalysed by transketolase: KTR9_1098, KTR9_1099, KTR9_2291.
(4) D-Xylulose 5-phosphate <=> D-Ribulose 5-phosphate. D-Ribulose 5-phosphate <=> D-Xylulose 5-phosphate (R01529, EC 5.1.3.1). Catalysed by ribulose-phosphate 3-epimerase: KTR9_2272.
(5) D-Ribulose 5-phosphate <=> D-Ribose 5-phosphate. D-Ribose 5-phosphate <=> D-Ribulose 5-phosphate (R01056, EC 5.3.1.6). Catalysed by ribose 5-phosphate isomerase B: KTR9_1971.

## Reaction sequence 8
(1) 3-Phospho-D-glycerate <=> 3-Phosphonooxypyruvate. 3-Phospho-D-glycerate + NAD+ <=> 3-Phosphonooxypyruvate + NADH + H+ (R01513, EC 1.1.1.95). Catalysed by D-3-phosphoglycerate dehydrogenase / 2-oxoglutarate reductase: KTR9_3262.
(2) 3-Phosphonooxypyruvate <=> O-Phospho-L-serine. O-Phospho-L-serine + 2-Oxoglutarate <=> 3-Phosphonooxypyruvate + L-Glutamate (R04173, EC 2.6.1.52). Catalysed by phosphoserine aminotransferase: KTR9_1162.
(3) O-Phospho-L-serine => L-Serine. O-Phospho-L-serine + H2O <=> L-Serine + Orthophosphate (R00582, EC 3.1.3.3). Catalysed by phosphoserine phosphatase: KTR9_3321.

## Reaction sequence 9
(1) Oxaloacetate + Acetyl-CoA => Citrate. Citrate + CoA <=> Acetyl-CoA + H2O + Oxaloacetate (R00351, EC 2.3.3.1). Catalysed by citrate synthase: KTR9_1165, KTR9_1177.
(2) Citrate => Isocitrate. Citrate <=> cis-Aconitate + H2O (R01325, EC 4.2.1.3). Catalysed by aconitate hydratase: KTR9_2319, KTR9_4710. Then: Isocitrate <=> cis-Aconitate + H2O (R01900, EC 4.2.1.3). Catalysed by aconitate hydratase: KTR9_2319, KTR9_4710. Alternatively: Citrate <=> Isocitrate (R01324, EC 4.2.1.3). Catalysed by aconitate hydratase: KTR9_2319, KTR9_4710.
(3) Isocitrate => 2-Oxoglutarate. Isocitrate + NADP+ <=> Oxalosuccinate + NADPH + H+ (R01899, EC 1.1.1.42). Catalysed by isocitrate dehydrogenase: KTR9_4027. Then: Oxalosuccinate <=> 2-Oxoglutarate + CO2 (R00268, EC 1.1.1.42). Catalysed by isocitrate dehydrogenase: KTR9_4027. Alternatively: Isocitrate + NADP+ <=> 2-Oxoglutarate + CO2 + NADPH + H+ (R00267, EC 1.1.1.42). Catalysed by isocitrate dehydrogenase: KTR9_4027.

## Reaction sequence 10
(1) L-Glutamate => L-Glutamyl 5-phosphate. ATP + L-Glutamate <=> ADP + L-Glutamyl 5-phosphate (R00239, EC 2.7.2.11). Catalysed by glutamate 5-kinase: KTR9_1990.
(2) L-Glutamyl 5-phosphate => L-Glutamate 5-semialdehyde. L-Glutamate 5-semialdehyde + Orthophosphate + NADP+ <=> L-Glutamyl 5-phosphate + NADPH + H+ (R03313, EC 1.2.1.41). Catalysed by glutamate-5-semialdehyde dehydrogenase: KTR9_3231.
(3) L-Glutamate 5-semialdehyde => (S)-1-Pyrroline-5-carboxylate. L-Glutamate 5-semialdehyde <=> (S)-1-Pyrroline-5-carboxylate + H2O (R03314). Non-enzymatic.
(4) (S)-1-Pyrroline-5-carboxylate => L-Proline. L-Proline + NADP+ <=> (S)-1-Pyrroline-5-carboxylate + NADPH + H+ (R01251, EC 1.5.1.2). Catalysed by pyrroline-5-carboxylate reductase: KTR9_0904.

## Reaction sequence 11
(1) Carbamoyl phosphate + L-Ornithine => L-Citrulline. Carbamoyl phosphate + L-Ornithine <=> Orthophosphate + L-Citrulline (R01398, EC 2.1.3.3). Catalysed by ornithine carbamoyltransferase: KTR9_2713.
(2) L-Citrulline + L-Aspartate => N-(L-Arginino)succinate. ATP + L-Citrulline + L-Aspartate <=> AMP + Diphosphate + N-(L-Arginino)succinate (R01954, EC 6.3.4.5). Catalysed by argininosuccinate synthase: KTR9_2711.
(3) N-(L-Arginino)succinate => L-Arginine + Fumarate. N-(L-Arginino)succinate <=> Fumarate + L-Arginine (R01086, EC 4.3.2.1). Catalysed by argininosuccinate lyase: KTR9_2710.

## Reaction sequence 12 (genes listed for only part of it)
(1) L-Aspartate => 4-Phospho-L-aspartate. Reaction R00480 (KTR9_0387), as in step 1 of reaction sequence 2.
(2) 4-Phospho-L-aspartate => L-Aspartate 4-semialdehyde. Reaction R02291 (KTR9_0388), as in step 2 of reaction sequence 2.
(3) L-Aspartate 4-semialdehyde => L-Homoserine. Reaction R01773 (KTR9_1848), as in step 3 of reaction sequence 5. Alternatively: Reaction R01775 (KTR9_1848), as in step 3 of reaction sequence 5.
(4) L-Homoserine => O-Succinyl-L-homoserine. Succinyl-CoA + L-Homoserine <=> CoA + O-Succinyl-L-homoserine (R01777, EC 2.3.1.46). Catalysed by homoserine O-acetyltransferase/O-succinyltransferase: KTR9_1693.
(5) O-Succinyl-L-homoserine => L-Cystathionine. O-Succinyl-L-homoserine + L-Cysteine <=> L-Cystathionine + Succinate (R03260, EC 2.5.1.48). Catalysed by cystathionine gamma-synthase: KTR9_1594.
(6) From the product of step 3: L-Homoserine => O-Phospho-L-homoserine. Reaction R01771 (KTR9_1850), as in step 4 of reaction sequence 5.
(7) O-Phospho-L-homoserine => L-Cystathionine. Reaction R13363. No gene is listed for this step.
(8) L-Cystathionine => L-Homocysteine. Reaction R01286. No gene is listed for this step.
(9) L-Homocysteine => L-Methionine. 5-Methyltetrahydrofolate + L-Homocysteine <=> Tetrahydrofolate + L-Methionine (R00946, EC 2.1.1.13). Catalysed by 5-methyltetrahydrofolate--homocysteine methyltransferase: KTR9_2354. Alternatively: 5-Methyltetrahydropteroyltri-L-glutamate + L-Homocysteine <=> Tetrahydropteroyltri-L-glutamate + L-Methionine (R04405, EC 2.1.1.14). Catalysed by 5-methyltetrahydropteroyltriglutamate--homocysteine methyltransferase: KTR9_0162.

## Reaction sequence 13 (genes listed for only part of it)
(1) Phosphoenolpyruvate + D-Erythrose 4-phosphate => 2-Dehydro-3-deoxy-D-arabino-heptonate 7-phosphate. Phosphoenolpyruvate + D-Erythrose 4-phosphate + H2O <=> 2-Dehydro-3-deoxy-D-arabino-heptonate 7-phosphate + Orthophosphate (R01826, EC 2.5.1.54). Catalysed by 3-deoxy-7-phosphoheptulonate synthase: KTR9_1613, KTR9_3028.
(2) 2-Dehydro-3-deoxy-D-arabino-heptonate 7-phosphate => 3-Dehydroquinate. 2-Dehydro-3-deoxy-D-arabino-heptonate 7-phosphate <=> 3-Dehydroquinate + Orthophosphate (R03083, EC 4.2.3.4). Catalysed by 3-dehydroquinate synthase: KTR9_2247.
(3) 3-Dehydroquinate => 3-Dehydroshikimate. 3-Dehydroquinate <=> 3-Dehydroshikimate + H2O (R03084, EC 4.2.1.10). Catalysed by 3-dehydroquinate dehydratase II: KTR9_0234.
(4) 3-Dehydroshikimate => Shikimate. Reaction R02413. No gene is listed for this step.
(5) Shikimate => Shikimate 3-phosphate. ATP + Shikimate <=> ADP + Shikimate 3-phosphate (R02412, EC 2.7.1.71). Catalysed by shikimate kinase: KTR9_2246.
(6) Shikimate 3-phosphate => 5-O-(1-Carboxyvinyl)-3-phosphoshikimate. Phosphoenolpyruvate + Shikimate 3-phosphate <=> Orthophosphate + 5-O-(1-Carboxyvinyl)-3-phosphoshikimate (R03460, EC 2.5.1.19). Catalysed by 3-phosphoshikimate 1-carboxyvinyltransferase: KTR9_3598.
(7) 5-O-(1-Carboxyvinyl)-3-phosphoshikimate => Chorismate. 5-O-(1-Carboxyvinyl)-3-phosphoshikimate <=> Chorismate + Orthophosphate (R01714, EC 4.2.3.5). Catalysed by chorismate synthase: KTR9_2245.

## Reaction sequence 14
(1) Chorismate => Anthranilate. Chorismate + Ammonia <=> Anthranilate + Pyruvate + H2O (R00985, EC 4.1.3.27). Catalysed by anthranilate synthase component I: KTR9_2945. Alternatively: Chorismate + L-Glutamine <=> Anthranilate + Pyruvate + L-Glutamate (R00986, EC 4.1.3.27). Catalysed by anthranilate synthase component I: KTR9_2945.
(2) Anthranilate => N-(5-Phospho-D-ribosyl)anthranilate. N-(5-Phospho-D-ribosyl)anthranilate + Diphosphate <=> Anthranilate + 5-Phospho-alpha-D-ribose 1-diphosphate (R01073, EC 2.4.2.18). Catalysed by anthranilate phosphoribosyltransferase: KTR9_3043.
(3) N-(5-Phospho-D-ribosyl)anthranilate <=> 1-(2-Carboxyphenylamino)-1-deoxy-D-ribulose 5-phosphate (R03509, EC 5.3.1.24). Catalysed by phosphoribosyl isomerase A: KTR9_2950.
(4) 1-(2-Carboxyphenylamino)-1-deoxy-D-ribulose 5-phosphate => Indoleglycerol phosphate. 1-(2-Carboxyphenylamino)-1-deoxy-D-ribulose 5-phosphate <=> Indoleglycerol phosphate + CO2 + H2O (R03508, EC 4.1.1.48). Catalysed by indole-3-glycerol phosphate synthase: KTR9_2943.
(5) Indoleglycerol phosphate => L-Tryptophan. L-Serine + Indoleglycerol phosphate <=> L-Tryptophan + D-Glyceraldehyde 3-phosphate + H2O (R02722, EC 4.2.1.20). Catalysed by tryptophan synthase alpha chain: KTR9_2941; tryptophan synthase beta chain: KTR9_2942; tryptophan synthase beta chain: KTR9_4634.

## Reaction sequence 15
(1) Chorismate <=> Prephenate (R01715, EC 5.4.99.5). Catalysed by chorismate mutase: KTR9_1242, KTR9_1946.
(2) Prephenate => Phenylpyruvate. Prephenate <=> Phenylpyruvate + H2O + CO2 (R01373, EC 4.2.1.51). Catalysed by prephenate dehydratase: KTR9_0158.
(3) Phenylpyruvate => L-Phenylalanine. L-Phenylalanine + 2-Oxoglutarate <=> Phenylpyruvate + L-Glutamate (R00694, EC 2.6.1.9). Catalysed by histidinol-phosphate aminotransferase: KTR9_0291, KTR9_2312, KTR9_2954, KTR9_3084.

## Reaction sequence 16
(1) Chorismate => Prephenate. Reaction R01715 (KTR9_1242, KTR9_1946), as in step 1 of reaction sequence 15.
(2) Prephenate => 3-(4-Hydroxyphenyl)pyruvate. Prephenate + NAD+ <=> 3-(4-Hydroxyphenyl)pyruvate + CO2 + NADH + H+ (R01728, EC 1.3.1.12). Catalysed by prephenate dehydrogenase: KTR9_0295.
(3) 3-(4-Hydroxyphenyl)pyruvate => L-Tyrosine. L-Tyrosine + 2-Oxoglutarate <=> 3-(4-Hydroxyphenyl)pyruvate + L-Glutamate (R00734, EC 2.6.1.9). Catalysed by histidinol-phosphate aminotransferase: KTR9_0291, KTR9_2312, KTR9_2954, KTR9_3084.

## Reaction sequence 17 (genes listed for only part of it)
(1) Pyruvate => (R)-2-Methylmalate. Reaction R07399. No gene is listed for this step.
(2) (R)-2-Methylmalate => 2-Methylmaleate. (R)-2-Methylmalate <=> 2-Methylmaleate + H2O (R03896, EC 4.2.1.35). Catalysed by 3-isopropylmalate/(R)-2-methylmalate dehydratase large subunit: KTR9_3171, KTR9_3254; 3-isopropylmalate/(R)-2-methylmalate dehydratase small subunit: KTR9_3170, KTR9_3253.
(3) 2-Methylmaleate => D-erythro-3-Methylmalate. 2-Methylmaleate + H2O <=> D-erythro-3-Methylmalate (R03898, EC 4.2.1.35). Catalysed by 3-isopropylmalate/(R)-2-methylmalate dehydratase large subunit: KTR9_3171, KTR9_3254; 3-isopropylmalate/(R)-2-methylmalate dehydratase small subunit: KTR9_3170, KTR9_3253.
(4) D-erythro-3-Methylmalate => 2-Oxobutanoate. 2-Oxobutanoate + CO2 + NADH + H+ <=> D-erythro-3-Methylmalate + NAD+ (R00994, EC 1.1.1.85). Catalysed by 3-isopropylmalate dehydrogenase: KTR9_2766, KTR9_3261.

## Reaction sequence 18 (genes listed for only part of it)
(1) D-Ribulose 5-phosphate + Formaldehyde <=> D-arabino-Hex-3-ulose 6-phosphate. Reaction R05338. No gene is listed for this step.
(2) D-arabino-Hex-3-ulose 6-phosphate <=> D-Fructose 6-phosphate. Reaction R05339. No gene is listed for this step.
(3) D-Fructose 6-phosphate <=> D-Fructose 1,6-bisphosphate. ATP + D-Fructose 6-phosphate <=> ADP + D-Fructose 1,6-bisphosphate (R00756, EC 2.7.1.11). Catalysed by ATP-dependent phosphofructokinase / diphosphate-dependent phosphofructokinase: KTR9_3278.
(4) D-Fructose 1,6-bisphosphate <=> D-Glyceraldehyde 3-phosphate. D-Fructose 1,6-bisphosphate <=> Glycerone phosphate + D-Glyceraldehyde 3-phosphate (R01068, EC 4.1.2.13). Catalysed by fructose-bisphosphate aldolase, class II: KTR9_3988.

## Further reactions
- L-Threonine => 2-Oxobutanoate. L-Threonine <=> 2-Oxobutanoate + Ammonia (R00996, EC 4.3.1.19). Catalysed by threonine dehydratase: KTR9_1598, KTR9_1688, KTR9_2985.
- L-Methionine => S-Adenosyl-L-methionine. Orthophosphate + Diphosphate + S-Adenosyl-L-methionine <=> ATP + L-Methionine + H2O (R00177, EC 2.5.1.6). Catalysed by S-adenosylmethionine synthetase: KTR9_2263.
- S-Adenosyl-L-homocysteine => S-Ribosyl-L-homocysteine. S-Adenosyl-L-homocysteine + H2O <=> S-Ribosyl-L-homocysteine + Adenine (R00194, EC 3.2.2.9). Catalysed by adenosylhomocysteine nucleosidase: KTR9_3444.
- L-Arginine => L-Ornithine + Urea. L-Arginine + H2O <=> L-Ornithine + Urea (R00551, EC 3.5.3.1). Catalysed by arginase: KTR9_0251.
- L-Arogenate => L-Phenylalanine. L-Arogenate <=> L-Phenylalanine + H2O + CO2 (R00691, EC 4.2.1.51). Catalysed by prephenate dehydratase: KTR9_0158.
- O-Acetyl-L-serine + Hydrogen sulfide => L-Cysteine. O-Acetyl-L-serine + Hydrogen sulfide <=> L-Cysteine + Acetate (R00897, EC 2.5.1.47). Catalysed by cysteine synthase: KTR9_0934.
- L-Serine + L-Homocysteine => L-Cystathionine. L-Serine + L-Homocysteine <=> L-Cystathionine + H2O (R01290, EC 4.2.1.22). Catalysed by cystathionine beta-synthase: KTR9_1593.
- D-Ribose 5-phosphate => 5-Phospho-alpha-D-ribose 1-diphosphate. ATP + D-Ribose 5-phosphate <=> AMP + 5-Phospho-alpha-D-ribose 1-diphosphate (R01049, EC 2.7.6.1). Catalysed by ribose-phosphate pyrophosphokinase: KTR9_1459.
- L-Aspartate 4-semialdehyde => L-2,4-Diaminobutanoate. L-Glutamate + L-Aspartate 4-semialdehyde <=> 2-Oxoglutarate + L-2,4-Diaminobutanoate (R06977, EC 2.6.1.76). Catalysed by diaminobutyrate-2-oxoglutarate transaminase: KTR9_1995.
- Pyruvate => Oxaloacetate. ATP + Pyruvate + HCO3- <=> ADP + Orthophosphate + Oxaloacetate (R00344, EC 6.4.1.1). Catalysed by pyruvate carboxylase: KTR9_1743, KTR9_4331.
- 3-Methyl-2-oxobutanoic acid => alpha-Isopropylmalate. alpha-Isopropylmalate + CoA <=> Acetyl-CoA + 3-Methyl-2-oxobutanoic acid + H2O (R01213, EC 2.3.3.13). Catalysed by 2-isopropylmalate synthase: KTR9_0379.
- alpha-Isopropylmalate => (2R,3S)-3-Isopropylmalate. (2R,3S)-3-Isopropylmalate <=> alpha-Isopropylmalate (R10170, EC 4.2.1.33). Catalysed by 3-isopropylmalate/(R)-2-methylmalate dehydratase large subunit: KTR9_3171, KTR9_3254; 3-isopropylmalate/(R)-2-methylmalate dehydratase small subunit: KTR9_3170, KTR9_3253.
- (2R,3S)-3-Isopropylmalate => 4-Methyl-2-oxopentanoate. (2R,3S)-3-Isopropylmalate + NAD+ <=> 4-Methyl-2-oxopentanoate + CO2 + NADH + H+ (R10052, EC 1.1.1.85). Catalysed by 3-isopropylmalate dehydrogenase: KTR9_2766, KTR9_3261.
- L-Aspartate => L-Asparagine. ATP + L-Aspartate + L-Glutamine + H2O <=> AMP + Diphosphate + L-Asparagine + L-Glutamate (R00578, EC 6.3.5.4). Catalysed by asparagine synthase (glutamine-hydrolysing): KTR9_3052, KTR9_3720.
- L-Glutamate => L-Glutamine. ATP + L-Glutamate + Ammonia <=> ADP + Orthophosphate + L-Glutamine (R00253, EC 6.3.1.2). Catalysed by glutamine synthetase: KTR9_1224, KTR9_3071, KTR9_3076, KTR9_4675.
- L-Glutamine => L-Glutamate. 2 L-Glutamate + NADP+ <=> L-Glutamine + 2-Oxoglutarate + NADPH + H+ (R00114, EC 1.4.1.13). Catalysed by glutamate synthase (NADPH) large chain: KTR9_0114, KTR9_2939; glutamate synthase (NADPH) small chain: KTR9_0115, KTR9_2938.
- Glycine <=> L-Serine. 5,10-Methylenetetrahydrofolate + Glycine + H2O <=> Tetrahydrofolate + L-Serine (R00945, EC 2.1.2.1). Catalysed by glycine hydroxymethyltransferase: KTR9_1624, KTR9_1858.
- L-Serine => Pyruvate. L-Serine <=> Pyruvate + Ammonia (R00220, EC 4.3.1.17, 4.3.1.19). Catalysed by L-serine dehydratase: KTR9_1198; threonine dehydratase: KTR9_1598, KTR9_1688, KTR9_2985.
- 2-Oxoglutarate <=> L-Glutamate. L-Alanine + 2-Oxoglutarate <=> Pyruvate + L-Glutamate (R00258, EC 2.6.1.2). Catalysed by alanine-synthesizing transaminase: KTR9_4205.
- (S)-1-Pyrroline-5-carboxylate => L-Proline. L-Proline + NAD+ <=> (S)-1-Pyrroline-5-carboxylate + NADH + H+ (R01248, EC 1.5.1.2). Catalysed by pyrroline-5-carboxylate reductase: KTR9_0904.
- O-Phospho-L-serine => L-Cysteine. O-Phospho-L-serine + Hydrogen sulfide <=> L-Cysteine + Orthophosphate (R07274, EC 2.5.1.47). Catalysed by cysteine synthase: KTR9_0934.
- L-Histidinol => L-Histidine. L-Histidinol + 2 NAD+ + H2O <=> L-Histidine + 2 NADH + 2 H+ (R01158, EC 1.1.1.23). Catalysed by histidinol dehydrogenase: KTR9_2955.
- L-Leucine <=> 4-Methyl-2-oxopentanoate. L-Leucine + 2-Oxoglutarate <=> 4-Methyl-2-oxopentanoate + L-Glutamate (R01090, EC 2.6.1.42). Catalysed by branched-chain amino acid aminotransferase: KTR9_3062.

Name of this pathway: Biosynthesis of amino acids - Gordonia sp. KTR9
KEGG pathway gor01230
Class: Pathway map

This map presents a modular architecture of the biosynthesis pathways of twenty amino acids, which may be viewed as consisting of the core part and its extensions. The core part is the KEGG module for conversion of three-carbon compounds from glyceraldehyde-3P to pyruvate, together with the pathways around serine and glycine. This KEGG module is the most conserved one in the KEGG MODULE database and is found in almost all the completely sequenced genomes. The extensions are the pathways containing the reaction modules RM001, RM033, RM032, and RM002 for biosynthesis of branched-chain amino acids (left) and basic amino acids (bottom), and the pathways for biosynthesis of histidine and aromatic amino acids (top right). It is interesting to note that the so-called essential amino acids that cannot be synthesized in human and other organisms generally appear in these extensions. Furthermore, the bottom extension of basic amino acids appears to be most divergent containing multiple pathways for lysine biosynthesis and multiple gene sets for arginine biosynthesis.

## Modules complete in this genome
- Valine/isoleucine biosynthesis, pyruvate => valine / 2-oxobutanoate => isoleucine (M00019)
- Serine biosynthesis, glycerate-3P => serine (M00020)
- Histidine biosynthesis, PRPP => histidine (M00026)
- Ornithine biosynthesis, glutamate => ornithine (M00028)
- Ectoine biosynthesis, aspartate => ectoine (M00033)
- Citrate cycle, first carbon oxidation, oxaloacetate => 2-oxoglutarate (M00010)
- Glycolysis, core module involving three-carbon compounds (M00002)
- PRPP biosynthesis, ribose-5P => PRPP (M00005)
- Pentose phosphate pathway, non-oxidative phase, fructose-6P => ribose-5P (M00007)
- Proline biosynthesis, glutamate => proline (M00015)
- Lysine biosynthesis, succinyl-DAP pathway, aspartate => lysine (M00016)
- Threonine biosynthesis, aspartate => homoserine => threonine (M00018)
- Isoleucine biosynthesis, threonine => 2-oxobutanoate => isoleucine (M00570)
- Leucine biosynthesis, 2-oxoisovalerate => 2-oxoisocaproate (M00432)
- Arginine biosynthesis, ornithine => arginine (M00844)
